Acetyl-CoA pathway, CO2 => acetyl-CoA in an organism or community that the file does not name
Subsystem of kegg_model (ArnaudBelcour/kegg2bipartitegraph), a genome-scale metabolic model of an organism or community that the file does not name. It holds 3 reactions and 7 genes.

1. R10219
   Acetyl-CoA + Tetrahydrosarcinapterin → CoA + 5-Methyl-H4SPT + CO  (cytosol)
   Genes: K00193 or K00194 or K00197

2. carbon-monoxide,water:ferredoxin oxidoreductase (R07157)
   CO + H2O + 2 Oxidized ferredoxin → CO2 + 2 Reduced ferredoxin + 2 H+  (cytosol)
   Genes: K00192 or K00195 or K00196 or K00198

3. acetyl-CoA decarbonylase / synthase (ACDS) (R09096)
   Acetyl-CoA + 5,6,7,8-Tetrahydromethanopterin → CoA + 5-Methyl-5,6,7,8-tetrahydromethanopterin + CO  (cytosol)
   Genes: K00193 or K00194 or K00197

Genes: K00193, K00194, K00197, K00192, K00195, K00196, K00198